Model Exported from COBRA Toolbox (pkocabas80/iPichia2): Recombinant protein production
Organism: Komagataella phaffii GS115
8 reactions.

reaction | equation | compartment | EC | gene rule | PMID
Fab protein | 30.6 H2O + 0.336 l-glutamine + 0.372 l-glutamate + 39.873 ATP + 0.053 l-methionine + 1.168 l-serine + 0.495 l-alanine + 0.407 l-aspartate + 0.637 glycine + 0.248 l-asparagine + 0.336 l-arginine + 0.124 l-tryptophan + 0.389 l-phenylalanine + 0.513 l-lysine + 0.283 l-tyrosine + 0.903 l-threonine + 0.23 l-cysteine + 0.726 l-leucine + 0.177 l-histidine + 0.867 l-valine + 0.743 l-proline + 0.265 l-isoleucine -> 39.873 h+ + 39.873 phosphate + 39.873 ADP + fabaa | cytosol | - | - | -
total fab g/g fab | 0.997 fabaa + 0.003 fabrna + 2.84e-05 fabdna -> fab | cytosol | - | - | -
FAB RNA mmol/g | 4.352 H2O + 7.46 ATP + 0.673 AMP + 0.728 UMP + 0.961 GMP + 0.782 CMP -> 7.46 h+ + 7.46 phosphate + 7.46 ADP + fabrna | cytosol | - | - | -
FAB DNA mmol/g | 7.819 H2O + 11.077 ATP + 0.763 DAMP + 0.668 DTMP + 1.007 DCMP + 0.819 DGMP -> 11.077 h+ + 11.077 phosphate + 11.077 ADP + fabdna | cytosol | - | - | -
ROL protein | 30.062 H2O + 0.44 l-glutamine + 0.305 l-glutamate + 39.172 ATP + 0.034 l-methionine + 0.813 l-serine + 0.508 l-alanine + 0.44 l-aspartate + 0.711 glycine + 0.373 l-asparagine + 0.305 l-arginine + 0.102 l-tryptophan + 0.508 l-phenylalanine + 0.508 l-lysine + 0.406 l-tyrosine + 0.745 l-threonine + 0.203 l-cysteine + 0.576 l-leucine + 0.203 l-histidine + 0.88 l-valine + 0.508 l-proline + 0.542 l-isoleucine -> 39.172 h+ + 39.172 phosphate + 39.172 ADP + rolaa | cytosol | - | - | - Closed in the default model.
total ROL g/g ROL | 0.997 rolaa + 0.003 rolrna + 2.84e-05 roldna -> rol | cytosol | - | - | - Closed in the default model.
ROL RNA mmol/g | 4.342 H2O + 7.444 ATP + 0.977 AMP + 0.716 UMP + 0.808 GMP + 0.601 CMP -> 7.444 h+ + 7.444 phosphate + 7.444 ADP + rolrna | cytosol | - | - | - Closed in the default model.
ROL DNA mmol/g | 7.838 H2O + 11.104 ATP + 0.754 DAMP + 1.028 DTMP + 0.851 DCMP + 0.633 DGMP -> 11.104 h+ + 11.104 phosphate + 11.104 ADP + roldna | cytosol | - | - | - Closed in the default model.